modelKMX_Hemoglobin (edkerk/pcSecYeastSpecies): Reactions with no subsystem (part 103 of 106)
Organism: an organism or community that the file does not name
17128 reactions and 738 genes.

16991. r_KLMA_40375_peptide_translation
   569 ATP + 1138 H2O + 569 GTP + 20 Val-tRNA(Val) + 12 Ile-tRNA(Ile) + 30 Leu-tRNA(Leu) + Trp-tRNA(Trp) + 4 Met-tRNA(Met) + Cys-tRNA(Cys) + 9 His-tRNA(His) + 8 Tyr-tRNA(Tyr) + 17 Ala-tRNA(Ala) + 11 Asn-tRNA(Asn) + 19 Gln-tRNA(Gln) + 13 Gly-tRNA(Gly) + 17 Lys-tRNA(Lys) + 13 Phe-tRNA(Phe) + 15 Pro-tRNA(Pro) + 15 Ser-tRNA(Ser) + 17 Thr-tRNA(Thr) + 16 Asp-tRNA(Asp) + 25 s_0428 + 21 s_0748 -> 1138 H+ + 569 ADP + 1138 phosphate + 569 GDP + 20 tRNA(Val), cytoplasmic + 12 tRNA(Ile), cytoplasmic + 30 tRNA(Leu), cytoplasmic + tRNA(Trp), cytoplasmic + 4 tRNA(Met), cytoplasmic + tRNA(Cys), cytoplasmic + 9 tRNA(His), cytoplasmic + 8 tRNA(Tyr), cytoplasmic + 17 tRNA(Ala), cytoplasmic + 11 tRNA(Asn), cytoplasmic + 19 tRNA(Gln), cytoplasmic + 13 tRNA(Gly), cytoplasmic + 17 tRNA(Lys), cytoplasmic + 13 tRNA(Phe), cytoplasmic + 15 tRNA(Pro), cytoplasmic + 15 tRNA(Ser), cytoplasmic + 17 tRNA(Thr), cytoplasmic + 16 tRNA(Asp), cytoplasmic + 25 s_1583 + 21 s_1591 + KLMA 40375 peptide  (cytoplasm)

16992. r_KLMA_40393_peptide_translation
   287 ATP + 574 H2O + 287 GTP + 14 Val-tRNA(Val) + 6 Ile-tRNA(Ile) + 12 Leu-tRNA(Leu) + 3 Met-tRNA(Met) + His-tRNA(His) + 8 Tyr-tRNA(Tyr) + 17 Ala-tRNA(Ala) + 8 Asn-tRNA(Asn) + 3 Gln-tRNA(Gln) + 5 Gly-tRNA(Gly) + 21 Lys-tRNA(Lys) + 2 Phe-tRNA(Phe) + 6 Pro-tRNA(Pro) + 7 Ser-tRNA(Ser) + 12 Thr-tRNA(Thr) + 6 Asp-tRNA(Asp) + 7 s_0428 + 5 s_0748 -> 574 H+ + 287 ADP + 574 phosphate + 287 GDP + 14 tRNA(Val), cytoplasmic + 6 tRNA(Ile), cytoplasmic + 12 tRNA(Leu), cytoplasmic + 3 tRNA(Met), cytoplasmic + tRNA(His), cytoplasmic + 8 tRNA(Tyr), cytoplasmic + 17 tRNA(Ala), cytoplasmic + 8 tRNA(Asn), cytoplasmic + 3 tRNA(Gln), cytoplasmic + 5 tRNA(Gly), cytoplasmic + 21 tRNA(Lys), cytoplasmic + 2 tRNA(Phe), cytoplasmic + 6 tRNA(Pro), cytoplasmic + 7 tRNA(Ser), cytoplasmic + 12 tRNA(Thr), cytoplasmic + 6 tRNA(Asp), cytoplasmic + 7 s_1583 + 5 s_1591 + KLMA 40393 peptide  (cytoplasm)

16993. r_KLMA_40405_peptide_translation
   273 ATP + 546 H2O + 273 GTP + 13 Val-tRNA(Val) + 4 Ile-tRNA(Ile) + 9 Leu-tRNA(Leu) + 2 Met-tRNA(Met) + His-tRNA(His) + 4 Tyr-tRNA(Tyr) + 15 Ala-tRNA(Ala) + 6 Asn-tRNA(Asn) + 5 Gln-tRNA(Gln) + 10 Gly-tRNA(Gly) + 18 Lys-tRNA(Lys) + 7 Phe-tRNA(Phe) + 3 Pro-tRNA(Pro) + 8 Ser-tRNA(Ser) + 4 Thr-tRNA(Thr) + 6 Asp-tRNA(Asp) + 14 s_0428 + 7 s_0748 -> 546 H+ + 273 ADP + 546 phosphate + 273 GDP + 13 tRNA(Val), cytoplasmic + 4 tRNA(Ile), cytoplasmic + 9 tRNA(Leu), cytoplasmic + 2 tRNA(Met), cytoplasmic + tRNA(His), cytoplasmic + 4 tRNA(Tyr), cytoplasmic + 15 tRNA(Ala), cytoplasmic + 6 tRNA(Asn), cytoplasmic + 5 tRNA(Gln), cytoplasmic + 10 tRNA(Gly), cytoplasmic + 18 tRNA(Lys), cytoplasmic + 7 tRNA(Phe), cytoplasmic + 3 tRNA(Pro), cytoplasmic + 8 tRNA(Ser), cytoplasmic + 4 tRNA(Thr), cytoplasmic + 6 tRNA(Asp), cytoplasmic + 14 s_1583 + 7 s_1591 + KLMA 40405 peptide  (cytoplasm)

16994. r_KLMA_40415_peptide_translation
   1393 ATP + 2786 H2O + 1393 GTP + 32 Val-tRNA(Val) + 24 Ile-tRNA(Ile) + 44 Leu-tRNA(Leu) + 3 Trp-tRNA(Trp) + 18 Met-tRNA(Met) + 10 Cys-tRNA(Cys) + 43 His-tRNA(His) + 21 Tyr-tRNA(Tyr) + 40 Ala-tRNA(Ala) + 59 Asn-tRNA(Asn) + 48 Gln-tRNA(Gln) + 36 Gly-tRNA(Gly) + 51 Lys-tRNA(Lys) + 21 Phe-tRNA(Phe) + 32 Pro-tRNA(Pro) + 75 Ser-tRNA(Ser) + 33 Thr-tRNA(Thr) + 42 Asp-tRNA(Asp) + 26 s_0428 + 38 s_0748 -> 2786 H+ + 1393 ADP + 2786 phosphate + 1393 GDP + 32 tRNA(Val), cytoplasmic + 24 tRNA(Ile), cytoplasmic + 44 tRNA(Leu), cytoplasmic + 3 tRNA(Trp), cytoplasmic + 18 tRNA(Met), cytoplasmic + 10 tRNA(Cys), cytoplasmic + 43 tRNA(His), cytoplasmic + 21 tRNA(Tyr), cytoplasmic + 40 tRNA(Ala), cytoplasmic + 59 tRNA(Asn), cytoplasmic + 48 tRNA(Gln), cytoplasmic + 36 tRNA(Gly), cytoplasmic + 51 tRNA(Lys), cytoplasmic + 21 tRNA(Phe), cytoplasmic + 32 tRNA(Pro), cytoplasmic + 75 tRNA(Ser), cytoplasmic + 33 tRNA(Thr), cytoplasmic + 42 tRNA(Asp), cytoplasmic + 26 s_1583 + 38 s_1591 + KLMA 40415 peptide  (cytoplasm)

16995. r_KLMA_40422_peptide_translation
   891 ATP + 1782 H2O + 891 GTP + 36 Val-tRNA(Val) + 26 Ile-tRNA(Ile) + 45 Leu-tRNA(Leu) + 6 Trp-tRNA(Trp) + 6 Met-tRNA(Met) + 4 Cys-tRNA(Cys) + 10 His-tRNA(His) + 17 Tyr-tRNA(Tyr) + 22 Ala-tRNA(Ala) + 24 Asn-tRNA(Asn) + 12 Gln-tRNA(Gln) + 25 Gly-tRNA(Gly) + 33 Lys-tRNA(Lys) + 10 Phe-tRNA(Phe) + 14 Pro-tRNA(Pro) + 49 Ser-tRNA(Ser) + 27 Thr-tRNA(Thr) + 35 Asp-tRNA(Asp) + 21 s_0428 + 23 s_0748 -> 1782 H+ + 891 ADP + 1782 phosphate + 891 GDP + 36 tRNA(Val), cytoplasmic + 26 tRNA(Ile), cytoplasmic + 45 tRNA(Leu), cytoplasmic + 6 tRNA(Trp), cytoplasmic + 6 tRNA(Met), cytoplasmic + 4 tRNA(Cys), cytoplasmic + 10 tRNA(His), cytoplasmic + 17 tRNA(Tyr), cytoplasmic + 22 tRNA(Ala), cytoplasmic + 24 tRNA(Asn), cytoplasmic + 12 tRNA(Gln), cytoplasmic + 25 tRNA(Gly), cytoplasmic + 33 tRNA(Lys), cytoplasmic + 10 tRNA(Phe), cytoplasmic + 14 tRNA(Pro), cytoplasmic + 49 tRNA(Ser), cytoplasmic + 27 tRNA(Thr), cytoplasmic + 35 tRNA(Asp), cytoplasmic + 21 s_1583 + 23 s_1591 + KLMA 40422 peptide  (cytoplasm)

16996. r_KLMA_40430_peptide_translation
   873 ATP + 1746 H2O + 873 GTP + 30 Val-tRNA(Val) + 33 Ile-tRNA(Ile) + 40 Leu-tRNA(Leu) + 2 Trp-tRNA(Trp) + 13 Met-tRNA(Met) + 6 Cys-tRNA(Cys) + 8 His-tRNA(His) + 6 Tyr-tRNA(Tyr) + 38 Ala-tRNA(Ala) + 12 Asn-tRNA(Asn) + 20 Gln-tRNA(Gln) + 26 Gly-tRNA(Gly) + 32 Lys-tRNA(Lys) + 14 Phe-tRNA(Phe) + 18 Pro-tRNA(Pro) + 26 Ser-tRNA(Ser) + 32 Thr-tRNA(Thr) + 19 Asp-tRNA(Asp) + 30 s_0428 + 31 s_0748 -> 1746 H+ + 873 ADP + 1746 phosphate + 873 GDP + 30 tRNA(Val), cytoplasmic + 33 tRNA(Ile), cytoplasmic + 40 tRNA(Leu), cytoplasmic + 2 tRNA(Trp), cytoplasmic + 13 tRNA(Met), cytoplasmic + 6 tRNA(Cys), cytoplasmic + 8 tRNA(His), cytoplasmic + 6 tRNA(Tyr), cytoplasmic + 38 tRNA(Ala), cytoplasmic + 12 tRNA(Asn), cytoplasmic + 20 tRNA(Gln), cytoplasmic + 26 tRNA(Gly), cytoplasmic + 32 tRNA(Lys), cytoplasmic + 14 tRNA(Phe), cytoplasmic + 18 tRNA(Pro), cytoplasmic + 26 tRNA(Ser), cytoplasmic + 32 tRNA(Thr), cytoplasmic + 19 tRNA(Asp), cytoplasmic + 30 s_1583 + 31 s_1591 + KLMA 40430 peptide  (cytoplasm)

16997. r_KLMA_40431_peptide_translation
   391 ATP + 782 H2O + 391 GTP + 9 Val-tRNA(Val) + 12 Ile-tRNA(Ile) + 12 Leu-tRNA(Leu) + Trp-tRNA(Trp) + 4 Met-tRNA(Met) + 4 His-tRNA(His) + 6 Ala-tRNA(Ala) + 12 Asn-tRNA(Asn) + 18 Gln-tRNA(Gln) + 10 Gly-tRNA(Gly) + 30 Lys-tRNA(Lys) + 7 Phe-tRNA(Phe) + 3 Pro-tRNA(Pro) + 23 Ser-tRNA(Ser) + 7 Thr-tRNA(Thr) + 17 Asp-tRNA(Asp) + 9 s_0428 + 11 s_0748 -> 782 H+ + 391 ADP + 782 phosphate + 391 GDP + 9 tRNA(Val), cytoplasmic + 12 tRNA(Ile), cytoplasmic + 12 tRNA(Leu), cytoplasmic + tRNA(Trp), cytoplasmic + 4 tRNA(Met), cytoplasmic + 4 tRNA(His), cytoplasmic + 6 tRNA(Ala), cytoplasmic + 12 tRNA(Asn), cytoplasmic + 18 tRNA(Gln), cytoplasmic + 10 tRNA(Gly), cytoplasmic + 30 tRNA(Lys), cytoplasmic + 7 tRNA(Phe), cytoplasmic + 3 tRNA(Pro), cytoplasmic + 23 tRNA(Ser), cytoplasmic + 7 tRNA(Thr), cytoplasmic + 17 tRNA(Asp), cytoplasmic + 9 s_1583 + 11 s_1591 + KLMA 40431 peptide  (cytoplasm)

16998. r_KLMA_40432_peptide_translation
   1033 ATP + 2066 H2O + 1033 GTP + 40 Val-tRNA(Val) + 29 Ile-tRNA(Ile) + 46 Leu-tRNA(Leu) + 6 Trp-tRNA(Trp) + 15 Met-tRNA(Met) + 15 Cys-tRNA(Cys) + 13 His-tRNA(His) + 17 Tyr-tRNA(Tyr) + 30 Ala-tRNA(Ala) + 24 Asn-tRNA(Asn) + 32 Gln-tRNA(Gln) + 16 Gly-tRNA(Gly) + 30 Lys-tRNA(Lys) + 17 Phe-tRNA(Phe) + 17 Pro-tRNA(Pro) + 32 Ser-tRNA(Ser) + 30 Thr-tRNA(Thr) + 36 Asp-tRNA(Asp) + 29 s_0428 + 42 s_0748 -> 2066 H+ + 1033 ADP + 2066 phosphate + 1033 GDP + 40 tRNA(Val), cytoplasmic + 29 tRNA(Ile), cytoplasmic + 46 tRNA(Leu), cytoplasmic + 6 tRNA(Trp), cytoplasmic + 15 tRNA(Met), cytoplasmic + 15 tRNA(Cys), cytoplasmic + 13 tRNA(His), cytoplasmic + 17 tRNA(Tyr), cytoplasmic + 30 tRNA(Ala), cytoplasmic + 24 tRNA(Asn), cytoplasmic + 32 tRNA(Gln), cytoplasmic + 16 tRNA(Gly), cytoplasmic + 30 tRNA(Lys), cytoplasmic + 17 tRNA(Phe), cytoplasmic + 17 tRNA(Pro), cytoplasmic + 32 tRNA(Ser), cytoplasmic + 30 tRNA(Thr), cytoplasmic + 36 tRNA(Asp), cytoplasmic + 29 s_1583 + 42 s_1591 + KLMA 40432 peptide  (cytoplasm)

16999. r_KLMA_40435_peptide_translation
   537 ATP + 1074 H2O + 537 GTP + 18 Val-tRNA(Val) + 14 Ile-tRNA(Ile) + 25 Leu-tRNA(Leu) + Trp-tRNA(Trp) + 7 Met-tRNA(Met) + 2 Cys-tRNA(Cys) + 5 His-tRNA(His) + 9 Tyr-tRNA(Tyr) + 24 Ala-tRNA(Ala) + 7 Asn-tRNA(Asn) + 11 Gln-tRNA(Gln) + 22 Gly-tRNA(Gly) + 14 Lys-tRNA(Lys) + 8 Phe-tRNA(Phe) + 3 Pro-tRNA(Pro) + 25 Ser-tRNA(Ser) + 15 Thr-tRNA(Thr) + 11 Asp-tRNA(Asp) + 11 s_0428 + 36 s_0748 -> 1074 H+ + 537 ADP + 1074 phosphate + 537 GDP + 18 tRNA(Val), cytoplasmic + 14 tRNA(Ile), cytoplasmic + 25 tRNA(Leu), cytoplasmic + tRNA(Trp), cytoplasmic + 7 tRNA(Met), cytoplasmic + 2 tRNA(Cys), cytoplasmic + 5 tRNA(His), cytoplasmic + 9 tRNA(Tyr), cytoplasmic + 24 tRNA(Ala), cytoplasmic + 7 tRNA(Asn), cytoplasmic + 11 tRNA(Gln), cytoplasmic + 22 tRNA(Gly), cytoplasmic + 14 tRNA(Lys), cytoplasmic + 8 tRNA(Phe), cytoplasmic + 3 tRNA(Pro), cytoplasmic + 25 tRNA(Ser), cytoplasmic + 15 tRNA(Thr), cytoplasmic + 11 tRNA(Asp), cytoplasmic + 11 s_1583 + 36 s_1591 + KLMA 40435 peptide  (cytoplasm)

17000. r_KLMA_40443_peptide_translation
   409 ATP + 818 H2O + 409 GTP + 15 Val-tRNA(Val) + 7 Ile-tRNA(Ile) + 29 Leu-tRNA(Leu) + Trp-tRNA(Trp) + 2 Met-tRNA(Met) + Cys-tRNA(Cys) + 3 His-tRNA(His) + 5 Tyr-tRNA(Tyr) + 18 Ala-tRNA(Ala) + 9 Asn-tRNA(Asn) + 8 Gln-tRNA(Gln) + 7 Gly-tRNA(Gly) + 22 Lys-tRNA(Lys) + 15 Phe-tRNA(Phe) + 10 Pro-tRNA(Pro) + 9 Ser-tRNA(Ser) + 9 Thr-tRNA(Thr) + 7 Asp-tRNA(Asp) + 14 s_0428 + 13 s_0748 -> 818 H+ + 409 ADP + 818 phosphate + 409 GDP + 15 tRNA(Val), cytoplasmic + 7 tRNA(Ile), cytoplasmic + 29 tRNA(Leu), cytoplasmic + tRNA(Trp), cytoplasmic + 2 tRNA(Met), cytoplasmic + tRNA(Cys), cytoplasmic + 3 tRNA(His), cytoplasmic + 5 tRNA(Tyr), cytoplasmic + 18 tRNA(Ala), cytoplasmic + 9 tRNA(Asn), cytoplasmic + 8 tRNA(Gln), cytoplasmic + 7 tRNA(Gly), cytoplasmic + 22 tRNA(Lys), cytoplasmic + 15 tRNA(Phe), cytoplasmic + 10 tRNA(Pro), cytoplasmic + 9 tRNA(Ser), cytoplasmic + 9 tRNA(Thr), cytoplasmic + 7 tRNA(Asp), cytoplasmic + 14 s_1583 + 13 s_1591 + KLMA 40443 peptide  (cytoplasm)

17001. r_KLMA_40444_peptide_translation
   837 ATP + 1674 H2O + 837 GTP + 26 Val-tRNA(Val) + 18 Ile-tRNA(Ile) + 27 Leu-tRNA(Leu) + Trp-tRNA(Trp) + 5 Met-tRNA(Met) + Cys-tRNA(Cys) + His-tRNA(His) + 11 Tyr-tRNA(Tyr) + 26 Ala-tRNA(Ala) + 11 Asn-tRNA(Asn) + 10 Gln-tRNA(Gln) + 24 Gly-tRNA(Gly) + 52 Lys-tRNA(Lys) + 11 Phe-tRNA(Phe) + 26 Pro-tRNA(Pro) + 23 Ser-tRNA(Ser) + 19 Thr-tRNA(Thr) + 43 Asp-tRNA(Asp) + 10 s_0428 + 73 s_0748 -> 1674 H+ + 837 ADP + 1674 phosphate + 837 GDP + 26 tRNA(Val), cytoplasmic + 18 tRNA(Ile), cytoplasmic + 27 tRNA(Leu), cytoplasmic + tRNA(Trp), cytoplasmic + 5 tRNA(Met), cytoplasmic + tRNA(Cys), cytoplasmic + tRNA(His), cytoplasmic + 11 tRNA(Tyr), cytoplasmic + 26 tRNA(Ala), cytoplasmic + 11 tRNA(Asn), cytoplasmic + 10 tRNA(Gln), cytoplasmic + 24 tRNA(Gly), cytoplasmic + 52 tRNA(Lys), cytoplasmic + 11 tRNA(Phe), cytoplasmic + 26 tRNA(Pro), cytoplasmic + 23 tRNA(Ser), cytoplasmic + 19 tRNA(Thr), cytoplasmic + 43 tRNA(Asp), cytoplasmic + 10 s_1583 + 73 s_1591 + KLMA 40444 peptide  (cytoplasm)

17002. r_KLMA_40452_peptide_translation
   231 ATP + 462 H2O + 231 GTP + 13 Val-tRNA(Val) + 5 Ile-tRNA(Ile) + 9 Leu-tRNA(Leu) + Trp-tRNA(Trp) + 4 Met-tRNA(Met) + 3 His-tRNA(His) + 2 Tyr-tRNA(Tyr) + 8 Ala-tRNA(Ala) + 4 Asn-tRNA(Asn) + 2 Gln-tRNA(Gln) + 6 Gly-tRNA(Gly) + 14 Lys-tRNA(Lys) + 4 Phe-tRNA(Phe) + 5 Pro-tRNA(Pro) + 4 Ser-tRNA(Ser) + 4 Thr-tRNA(Thr) + 7 Asp-tRNA(Asp) + 11 s_0428 + 9 s_0748 -> 462 H+ + 231 ADP + 462 phosphate + 231 GDP + 13 tRNA(Val), cytoplasmic + 5 tRNA(Ile), cytoplasmic + 9 tRNA(Leu), cytoplasmic + tRNA(Trp), cytoplasmic + 4 tRNA(Met), cytoplasmic + 3 tRNA(His), cytoplasmic + 2 tRNA(Tyr), cytoplasmic + 8 tRNA(Ala), cytoplasmic + 4 tRNA(Asn), cytoplasmic + 2 tRNA(Gln), cytoplasmic + 6 tRNA(Gly), cytoplasmic + 14 tRNA(Lys), cytoplasmic + 4 tRNA(Phe), cytoplasmic + 5 tRNA(Pro), cytoplasmic + 4 tRNA(Ser), cytoplasmic + 4 tRNA(Thr), cytoplasmic + 7 tRNA(Asp), cytoplasmic + 11 s_1583 + 9 s_1591 + KLMA 40452 peptide  (cytoplasm)

17003. r_KLMA_40465_peptide_translation
   1559 ATP + 3118 H2O + 1559 GTP + 51 Val-tRNA(Val) + 60 Ile-tRNA(Ile) + 80 Leu-tRNA(Leu) + Trp-tRNA(Trp) + 18 Met-tRNA(Met) + 11 Cys-tRNA(Cys) + 9 His-tRNA(His) + 14 Tyr-tRNA(Tyr) + 60 Ala-tRNA(Ala) + 31 Asn-tRNA(Asn) + 18 Gln-tRNA(Gln) + 52 Gly-tRNA(Gly) + 53 Lys-tRNA(Lys) + 23 Phe-tRNA(Phe) + 42 Pro-tRNA(Pro) + 70 Ser-tRNA(Ser) + 40 Thr-tRNA(Thr) + 49 Asp-tRNA(Asp) + 38 s_0428 + 59 s_0748 -> 3118 H+ + 1559 ADP + 3118 phosphate + 1559 GDP + 51 tRNA(Val), cytoplasmic + 60 tRNA(Ile), cytoplasmic + 80 tRNA(Leu), cytoplasmic + tRNA(Trp), cytoplasmic + 18 tRNA(Met), cytoplasmic + 11 tRNA(Cys), cytoplasmic + 9 tRNA(His), cytoplasmic + 14 tRNA(Tyr), cytoplasmic + 60 tRNA(Ala), cytoplasmic + 31 tRNA(Asn), cytoplasmic + 18 tRNA(Gln), cytoplasmic + 52 tRNA(Gly), cytoplasmic + 53 tRNA(Lys), cytoplasmic + 23 tRNA(Phe), cytoplasmic + 42 tRNA(Pro), cytoplasmic + 70 tRNA(Ser), cytoplasmic + 40 tRNA(Thr), cytoplasmic + 49 tRNA(Asp), cytoplasmic + 38 s_1583 + 59 s_1591 + KLMA 40465 peptide  (cytoplasm)

17004. r_KLMA_40482_peptide_translation
   525 ATP + 1050 H2O + 525 GTP + 24 Val-tRNA(Val) + 15 Ile-tRNA(Ile) + 25 Leu-tRNA(Leu) + 2 Trp-tRNA(Trp) + 4 Met-tRNA(Met) + Cys-tRNA(Cys) + 11 His-tRNA(His) + 7 Tyr-tRNA(Tyr) + 14 Ala-tRNA(Ala) + 10 Asn-tRNA(Asn) + 3 Gln-tRNA(Gln) + 24 Gly-tRNA(Gly) + 24 Lys-tRNA(Lys) + 10 Phe-tRNA(Phe) + 13 Pro-tRNA(Pro) + 7 Ser-tRNA(Ser) + 16 Thr-tRNA(Thr) + 16 Asp-tRNA(Asp) + 25 s_0428 + 11 s_0748 -> 1050 H+ + 525 ADP + 1050 phosphate + 525 GDP + 24 tRNA(Val), cytoplasmic + 15 tRNA(Ile), cytoplasmic + 25 tRNA(Leu), cytoplasmic + 2 tRNA(Trp), cytoplasmic + 4 tRNA(Met), cytoplasmic + tRNA(Cys), cytoplasmic + 11 tRNA(His), cytoplasmic + 7 tRNA(Tyr), cytoplasmic + 14 tRNA(Ala), cytoplasmic + 10 tRNA(Asn), cytoplasmic + 3 tRNA(Gln), cytoplasmic + 24 tRNA(Gly), cytoplasmic + 24 tRNA(Lys), cytoplasmic + 10 tRNA(Phe), cytoplasmic + 13 tRNA(Pro), cytoplasmic + 7 tRNA(Ser), cytoplasmic + 16 tRNA(Thr), cytoplasmic + 16 tRNA(Asp), cytoplasmic + 25 s_1583 + 11 s_1591 + KLMA 40482 peptide  (cytoplasm)

17005. r_KLMA_40493_peptide_translation
   499 ATP + 998 H2O + 499 GTP + 18 Val-tRNA(Val) + 16 Ile-tRNA(Ile) + 22 Leu-tRNA(Leu) + 7 Met-tRNA(Met) + Cys-tRNA(Cys) + 4 His-tRNA(His) + 3 Tyr-tRNA(Tyr) + 19 Ala-tRNA(Ala) + 17 Asn-tRNA(Asn) + 14 Gln-tRNA(Gln) + 14 Gly-tRNA(Gly) + 10 Lys-tRNA(Lys) + 12 Phe-tRNA(Phe) + 9 Pro-tRNA(Pro) + 19 Ser-tRNA(Ser) + 15 Thr-tRNA(Thr) + 12 Asp-tRNA(Asp) + 14 s_0428 + 23 s_0748 -> 998 H+ + 499 ADP + 998 phosphate + 499 GDP + 18 tRNA(Val), cytoplasmic + 16 tRNA(Ile), cytoplasmic + 22 tRNA(Leu), cytoplasmic + 7 tRNA(Met), cytoplasmic + tRNA(Cys), cytoplasmic + 4 tRNA(His), cytoplasmic + 3 tRNA(Tyr), cytoplasmic + 19 tRNA(Ala), cytoplasmic + 17 tRNA(Asn), cytoplasmic + 14 tRNA(Gln), cytoplasmic + 14 tRNA(Gly), cytoplasmic + 10 tRNA(Lys), cytoplasmic + 12 tRNA(Phe), cytoplasmic + 9 tRNA(Pro), cytoplasmic + 19 tRNA(Ser), cytoplasmic + 15 tRNA(Thr), cytoplasmic + 12 tRNA(Asp), cytoplasmic + 14 s_1583 + 23 s_1591 + KLMA 40493 peptide  (cytoplasm)

17006. r_KLMA_40500_peptide_translation
   1549 ATP + 3098 H2O + 1549 GTP + 48 Val-tRNA(Val) + 51 Ile-tRNA(Ile) + 108 Leu-tRNA(Leu) + 5 Trp-tRNA(Trp) + 16 Met-tRNA(Met) + 10 Cys-tRNA(Cys) + 12 His-tRNA(His) + 23 Tyr-tRNA(Tyr) + 34 Ala-tRNA(Ala) + 37 Asn-tRNA(Asn) + 34 Gln-tRNA(Gln) + 21 Gly-tRNA(Gly) + 55 Lys-tRNA(Lys) + 23 Phe-tRNA(Phe) + 41 Pro-tRNA(Pro) + 69 Ser-tRNA(Ser) + 60 Thr-tRNA(Thr) + 43 Asp-tRNA(Asp) + 26 s_0428 + 58 s_0748 -> 3098 H+ + 1549 ADP + 3098 phosphate + 1549 GDP + 48 tRNA(Val), cytoplasmic + 51 tRNA(Ile), cytoplasmic + 108 tRNA(Leu), cytoplasmic + 5 tRNA(Trp), cytoplasmic + 16 tRNA(Met), cytoplasmic + 10 tRNA(Cys), cytoplasmic + 12 tRNA(His), cytoplasmic + 23 tRNA(Tyr), cytoplasmic + 34 tRNA(Ala), cytoplasmic + 37 tRNA(Asn), cytoplasmic + 34 tRNA(Gln), cytoplasmic + 21 tRNA(Gly), cytoplasmic + 55 tRNA(Lys), cytoplasmic + 23 tRNA(Phe), cytoplasmic + 41 tRNA(Pro), cytoplasmic + 69 tRNA(Ser), cytoplasmic + 60 tRNA(Thr), cytoplasmic + 43 tRNA(Asp), cytoplasmic + 26 s_1583 + 58 s_1591 + KLMA 40500 peptide  (cytoplasm)

17007. r_KLMA_40503_peptide_translation
   1093 ATP + 2186 H2O + 1093 GTP + 39 Val-tRNA(Val) + 44 Ile-tRNA(Ile) + 51 Leu-tRNA(Leu) + 7 Trp-tRNA(Trp) + 6 Met-tRNA(Met) + 3 Cys-tRNA(Cys) + 8 His-tRNA(His) + 10 Tyr-tRNA(Tyr) + 24 Ala-tRNA(Ala) + 42 Asn-tRNA(Asn) + 26 Gln-tRNA(Gln) + 17 Gly-tRNA(Gly) + 43 Lys-tRNA(Lys) + 22 Phe-tRNA(Phe) + 16 Pro-tRNA(Pro) + 56 Ser-tRNA(Ser) + 30 Thr-tRNA(Thr) + 40 Asp-tRNA(Asp) + 16 s_0428 + 46 s_0748 -> 2186 H+ + 1093 ADP + 2186 phosphate + 1093 GDP + 39 tRNA(Val), cytoplasmic + 44 tRNA(Ile), cytoplasmic + 51 tRNA(Leu), cytoplasmic + 7 tRNA(Trp), cytoplasmic + 6 tRNA(Met), cytoplasmic + 3 tRNA(Cys), cytoplasmic + 8 tRNA(His), cytoplasmic + 10 tRNA(Tyr), cytoplasmic + 24 tRNA(Ala), cytoplasmic + 42 tRNA(Asn), cytoplasmic + 26 tRNA(Gln), cytoplasmic + 17 tRNA(Gly), cytoplasmic + 43 tRNA(Lys), cytoplasmic + 22 tRNA(Phe), cytoplasmic + 16 tRNA(Pro), cytoplasmic + 56 tRNA(Ser), cytoplasmic + 30 tRNA(Thr), cytoplasmic + 40 tRNA(Asp), cytoplasmic + 16 s_1583 + 46 s_1591 + KLMA 40503 peptide  (cytoplasm)

17008. r_KLMA_40522_peptide_translation
   1885 ATP + 3770 H2O + 1885 GTP + 62 Val-tRNA(Val) + 62 Ile-tRNA(Ile) + 84 Leu-tRNA(Leu) + 10 Trp-tRNA(Trp) + 11 Met-tRNA(Met) + 8 Cys-tRNA(Cys) + 21 His-tRNA(His) + 22 Tyr-tRNA(Tyr) + 59 Ala-tRNA(Ala) + 59 Asn-tRNA(Asn) + 29 Gln-tRNA(Gln) + 71 Gly-tRNA(Gly) + 67 Lys-tRNA(Lys) + 50 Phe-tRNA(Phe) + 27 Pro-tRNA(Pro) + 89 Ser-tRNA(Ser) + 61 Thr-tRNA(Thr) + 60 Asp-tRNA(Asp) + 45 s_0428 + 45 s_0748 -> 3770 H+ + 1885 ADP + 3770 phosphate + 1885 GDP + 62 tRNA(Val), cytoplasmic + 62 tRNA(Ile), cytoplasmic + 84 tRNA(Leu), cytoplasmic + 10 tRNA(Trp), cytoplasmic + 11 tRNA(Met), cytoplasmic + 8 tRNA(Cys), cytoplasmic + 21 tRNA(His), cytoplasmic + 22 tRNA(Tyr), cytoplasmic + 59 tRNA(Ala), cytoplasmic + 59 tRNA(Asn), cytoplasmic + 29 tRNA(Gln), cytoplasmic + 71 tRNA(Gly), cytoplasmic + 67 tRNA(Lys), cytoplasmic + 50 tRNA(Phe), cytoplasmic + 27 tRNA(Pro), cytoplasmic + 89 tRNA(Ser), cytoplasmic + 61 tRNA(Thr), cytoplasmic + 60 tRNA(Asp), cytoplasmic + 45 s_1583 + 45 s_1591 + KLMA 40522 peptide  (cytoplasm)

17009. r_KLMA_40530_peptide_translation
   353 ATP + 706 H2O + 353 GTP + 17 Val-tRNA(Val) + 9 Ile-tRNA(Ile) + 13 Leu-tRNA(Leu) + 2 Trp-tRNA(Trp) + 6 Met-tRNA(Met) + 3 Cys-tRNA(Cys) + 4 His-tRNA(His) + 3 Tyr-tRNA(Tyr) + 9 Ala-tRNA(Ala) + 11 Asn-tRNA(Asn) + 17 Gln-tRNA(Gln) + 11 Gly-tRNA(Gly) + 8 Lys-tRNA(Lys) + 10 Phe-tRNA(Phe) + 9 Pro-tRNA(Pro) + 14 Ser-tRNA(Ser) + 11 Thr-tRNA(Thr) + 10 Asp-tRNA(Asp) + 5 s_0428 + 4 s_0748 -> 706 H+ + 353 ADP + 706 phosphate + 353 GDP + 17 tRNA(Val), cytoplasmic + 9 tRNA(Ile), cytoplasmic + 13 tRNA(Leu), cytoplasmic + 2 tRNA(Trp), cytoplasmic + 6 tRNA(Met), cytoplasmic + 3 tRNA(Cys), cytoplasmic + 4 tRNA(His), cytoplasmic + 3 tRNA(Tyr), cytoplasmic + 9 tRNA(Ala), cytoplasmic + 11 tRNA(Asn), cytoplasmic + 17 tRNA(Gln), cytoplasmic + 11 tRNA(Gly), cytoplasmic + 8 tRNA(Lys), cytoplasmic + 10 tRNA(Phe), cytoplasmic + 9 tRNA(Pro), cytoplasmic + 14 tRNA(Ser), cytoplasmic + 11 tRNA(Thr), cytoplasmic + 10 tRNA(Asp), cytoplasmic + 5 s_1583 + 4 s_1591 + KLMA 40530 peptide  (cytoplasm)

17010. r_KLMA_40546_peptide_translation
   365 ATP + 730 H2O + 365 GTP + 17 Val-tRNA(Val) + 9 Ile-tRNA(Ile) + 17 Leu-tRNA(Leu) + Trp-tRNA(Trp) + 7 Met-tRNA(Met) + Cys-tRNA(Cys) + 7 His-tRNA(His) + 8 Tyr-tRNA(Tyr) + 12 Ala-tRNA(Ala) + 5 Asn-tRNA(Asn) + 7 Gln-tRNA(Gln) + 12 Gly-tRNA(Gly) + 13 Lys-tRNA(Lys) + 9 Phe-tRNA(Phe) + 8 Pro-tRNA(Pro) + 10 Ser-tRNA(Ser) + 10 Thr-tRNA(Thr) + 10 Asp-tRNA(Asp) + 9 s_0428 + 10 s_0748 -> 730 H+ + 365 ADP + 730 phosphate + 365 GDP + 17 tRNA(Val), cytoplasmic + 9 tRNA(Ile), cytoplasmic + 17 tRNA(Leu), cytoplasmic + tRNA(Trp), cytoplasmic + 7 tRNA(Met), cytoplasmic + tRNA(Cys), cytoplasmic + 7 tRNA(His), cytoplasmic + 8 tRNA(Tyr), cytoplasmic + 12 tRNA(Ala), cytoplasmic + 5 tRNA(Asn), cytoplasmic + 7 tRNA(Gln), cytoplasmic + 12 tRNA(Gly), cytoplasmic + 13 tRNA(Lys), cytoplasmic + 9 tRNA(Phe), cytoplasmic + 8 tRNA(Pro), cytoplasmic + 10 tRNA(Ser), cytoplasmic + 10 tRNA(Thr), cytoplasmic + 10 tRNA(Asp), cytoplasmic + 9 s_1583 + 10 s_1591 + KLMA 40546 peptide  (cytoplasm)

17011. r_KLMA_40555_peptide_translation
   2347 ATP + 4694 H2O + 2347 GTP + 52 Val-tRNA(Val) + 65 Ile-tRNA(Ile) + 89 Leu-tRNA(Leu) + 11 Trp-tRNA(Trp) + 30 Met-tRNA(Met) + 5 Cys-tRNA(Cys) + 21 His-tRNA(His) + 30 Tyr-tRNA(Tyr) + 67 Ala-tRNA(Ala) + 48 Asn-tRNA(Asn) + 35 Gln-tRNA(Gln) + 70 Gly-tRNA(Gly) + 128 Lys-tRNA(Lys) + 49 Phe-tRNA(Phe) + 48 Pro-tRNA(Pro) + 74 Ser-tRNA(Ser) + 66 Thr-tRNA(Thr) + 91 Asp-tRNA(Asp) + 67 s_0428 + 127 s_0748 -> 4694 H+ + 2347 ADP + 4694 phosphate + 2347 GDP + 52 tRNA(Val), cytoplasmic + 65 tRNA(Ile), cytoplasmic + 89 tRNA(Leu), cytoplasmic + 11 tRNA(Trp), cytoplasmic + 30 tRNA(Met), cytoplasmic + 5 tRNA(Cys), cytoplasmic + 21 tRNA(His), cytoplasmic + 30 tRNA(Tyr), cytoplasmic + 67 tRNA(Ala), cytoplasmic + 48 tRNA(Asn), cytoplasmic + 35 tRNA(Gln), cytoplasmic + 70 tRNA(Gly), cytoplasmic + 128 tRNA(Lys), cytoplasmic + 49 tRNA(Phe), cytoplasmic + 48 tRNA(Pro), cytoplasmic + 74 tRNA(Ser), cytoplasmic + 66 tRNA(Thr), cytoplasmic + 91 tRNA(Asp), cytoplasmic + 67 s_1583 + 127 s_1591 + KLMA 40555 peptide  (cytoplasm)

17012. r_KLMA_40558_peptide_translation
   437 ATP + 874 H2O + 437 GTP + 23 Val-tRNA(Val) + 8 Ile-tRNA(Ile) + 27 Leu-tRNA(Leu) + Trp-tRNA(Trp) + 6 Met-tRNA(Met) + 4 Cys-tRNA(Cys) + 2 His-tRNA(His) + 6 Tyr-tRNA(Tyr) + 12 Ala-tRNA(Ala) + 13 Asn-tRNA(Asn) + 8 Gln-tRNA(Gln) + 9 Gly-tRNA(Gly) + 29 Lys-tRNA(Lys) + 8 Phe-tRNA(Phe) + 9 Pro-tRNA(Pro) + 16 Ser-tRNA(Ser) + 8 Thr-tRNA(Thr) + 12 Asp-tRNA(Asp) + 8 s_0428 + 9 s_0748 -> 874 H+ + 437 ADP + 874 phosphate + 437 GDP + 23 tRNA(Val), cytoplasmic + 8 tRNA(Ile), cytoplasmic + 27 tRNA(Leu), cytoplasmic + tRNA(Trp), cytoplasmic + 6 tRNA(Met), cytoplasmic + 4 tRNA(Cys), cytoplasmic + 2 tRNA(His), cytoplasmic + 6 tRNA(Tyr), cytoplasmic + 12 tRNA(Ala), cytoplasmic + 13 tRNA(Asn), cytoplasmic + 8 tRNA(Gln), cytoplasmic + 9 tRNA(Gly), cytoplasmic + 29 tRNA(Lys), cytoplasmic + 8 tRNA(Phe), cytoplasmic + 9 tRNA(Pro), cytoplasmic + 16 tRNA(Ser), cytoplasmic + 8 tRNA(Thr), cytoplasmic + 12 tRNA(Asp), cytoplasmic + 8 s_1583 + 9 s_1591 + KLMA 40558 peptide  (cytoplasm)

17013. r_KLMA_40577_peptide_translation
   295 ATP + 590 H2O + 295 GTP + 11 Val-tRNA(Val) + 8 Ile-tRNA(Ile) + 16 Leu-tRNA(Leu) + 2 Trp-tRNA(Trp) + 3 Met-tRNA(Met) + Cys-tRNA(Cys) + 7 His-tRNA(His) + 4 Tyr-tRNA(Tyr) + 6 Ala-tRNA(Ala) + 9 Asn-tRNA(Asn) + 8 Gln-tRNA(Gln) + 10 Gly-tRNA(Gly) + 11 Lys-tRNA(Lys) + 3 Phe-tRNA(Phe) + 2 Pro-tRNA(Pro) + 5 Ser-tRNA(Ser) + 9 Thr-tRNA(Thr) + 8 Asp-tRNA(Asp) + 17 s_0428 + 7 s_0748 -> 590 H+ + 295 ADP + 590 phosphate + 295 GDP + 11 tRNA(Val), cytoplasmic + 8 tRNA(Ile), cytoplasmic + 16 tRNA(Leu), cytoplasmic + 2 tRNA(Trp), cytoplasmic + 3 tRNA(Met), cytoplasmic + tRNA(Cys), cytoplasmic + 7 tRNA(His), cytoplasmic + 4 tRNA(Tyr), cytoplasmic + 6 tRNA(Ala), cytoplasmic + 9 tRNA(Asn), cytoplasmic + 8 tRNA(Gln), cytoplasmic + 10 tRNA(Gly), cytoplasmic + 11 tRNA(Lys), cytoplasmic + 3 tRNA(Phe), cytoplasmic + 2 tRNA(Pro), cytoplasmic + 5 tRNA(Ser), cytoplasmic + 9 tRNA(Thr), cytoplasmic + 8 tRNA(Asp), cytoplasmic + 17 s_1583 + 7 s_1591 + KLMA 40577 peptide  (cytoplasm)

17014. r_KLMA_40579_peptide_translation
   903 ATP + 1806 H2O + 903 GTP + 20 Val-tRNA(Val) + 32 Ile-tRNA(Ile) + 54 Leu-tRNA(Leu) + 4 Trp-tRNA(Trp) + 9 Met-tRNA(Met) + 5 Cys-tRNA(Cys) + 9 His-tRNA(His) + 30 Tyr-tRNA(Tyr) + 17 Ala-tRNA(Ala) + 37 Asn-tRNA(Asn) + 23 Gln-tRNA(Gln) + 11 Gly-tRNA(Gly) + 42 Lys-tRNA(Lys) + 17 Phe-tRNA(Phe) + 11 Pro-tRNA(Pro) + 27 Ser-tRNA(Ser) + 19 Thr-tRNA(Thr) + 30 Asp-tRNA(Asp) + 23 s_0428 + 31 s_0748 -> 1806 H+ + 903 ADP + 1806 phosphate + 903 GDP + 20 tRNA(Val), cytoplasmic + 32 tRNA(Ile), cytoplasmic + 54 tRNA(Leu), cytoplasmic + 4 tRNA(Trp), cytoplasmic + 9 tRNA(Met), cytoplasmic + 5 tRNA(Cys), cytoplasmic + 9 tRNA(His), cytoplasmic + 30 tRNA(Tyr), cytoplasmic + 17 tRNA(Ala), cytoplasmic + 37 tRNA(Asn), cytoplasmic + 23 tRNA(Gln), cytoplasmic + 11 tRNA(Gly), cytoplasmic + 42 tRNA(Lys), cytoplasmic + 17 tRNA(Phe), cytoplasmic + 11 tRNA(Pro), cytoplasmic + 27 tRNA(Ser), cytoplasmic + 19 tRNA(Thr), cytoplasmic + 30 tRNA(Asp), cytoplasmic + 23 s_1583 + 31 s_1591 + KLMA 40579 peptide  (cytoplasm)

17015. r_KLMA_40581_peptide_translation
   275 ATP + 550 H2O + 275 GTP + 10 Val-tRNA(Val) + 7 Ile-tRNA(Ile) + 14 Leu-tRNA(Leu) + 4 Met-tRNA(Met) + Cys-tRNA(Cys) + 2 His-tRNA(His) + 5 Tyr-tRNA(Tyr) + 7 Ala-tRNA(Ala) + 6 Asn-tRNA(Asn) + 7 Gln-tRNA(Gln) + 4 Gly-tRNA(Gly) + 13 Lys-tRNA(Lys) + 3 Phe-tRNA(Phe) + 4 Pro-tRNA(Pro) + 12 Ser-tRNA(Ser) + 9 Thr-tRNA(Thr) + 7 Asp-tRNA(Asp) + 14 s_0428 + 8 s_0748 -> 550 H+ + 275 ADP + 550 phosphate + 275 GDP + 10 tRNA(Val), cytoplasmic + 7 tRNA(Ile), cytoplasmic + 14 tRNA(Leu), cytoplasmic + 4 tRNA(Met), cytoplasmic + tRNA(Cys), cytoplasmic + 2 tRNA(His), cytoplasmic + 5 tRNA(Tyr), cytoplasmic + 7 tRNA(Ala), cytoplasmic + 6 tRNA(Asn), cytoplasmic + 7 tRNA(Gln), cytoplasmic + 4 tRNA(Gly), cytoplasmic + 13 tRNA(Lys), cytoplasmic + 3 tRNA(Phe), cytoplasmic + 4 tRNA(Pro), cytoplasmic + 12 tRNA(Ser), cytoplasmic + 9 tRNA(Thr), cytoplasmic + 7 tRNA(Asp), cytoplasmic + 14 s_1583 + 8 s_1591 + KLMA 40581 peptide  (cytoplasm)

17016. r_KLMA_40607_peptide_translation
   145 ATP + 290 H2O + 145 GTP + 8 Val-tRNA(Val) + 3 Ile-tRNA(Ile) + 5 Leu-tRNA(Leu) + 3 Met-tRNA(Met) + 2 His-tRNA(His) + Tyr-tRNA(Tyr) + 9 Ala-tRNA(Ala) + 2 Asn-tRNA(Asn) + 2 Gln-tRNA(Gln) + Gly-tRNA(Gly) + 11 Lys-tRNA(Lys) + 2 Phe-tRNA(Phe) + 3 Pro-tRNA(Pro) + 3 Ser-tRNA(Ser) + 7 Thr-tRNA(Thr) + Asp-tRNA(Asp) + 7 s_0428 + 2 s_0748 -> 290 H+ + 145 ADP + 290 phosphate + 145 GDP + 8 tRNA(Val), cytoplasmic + 3 tRNA(Ile), cytoplasmic + 5 tRNA(Leu), cytoplasmic + 3 tRNA(Met), cytoplasmic + 2 tRNA(His), cytoplasmic + tRNA(Tyr), cytoplasmic + 9 tRNA(Ala), cytoplasmic + 2 tRNA(Asn), cytoplasmic + 2 tRNA(Gln), cytoplasmic + tRNA(Gly), cytoplasmic + 11 tRNA(Lys), cytoplasmic + 2 tRNA(Phe), cytoplasmic + 3 tRNA(Pro), cytoplasmic + 3 tRNA(Ser), cytoplasmic + 7 tRNA(Thr), cytoplasmic + tRNA(Asp), cytoplasmic + 7 s_1583 + 2 s_1591 + KLMA 40607 peptide  (cytoplasm)

17017. r_KLMA_40609_peptide_translation
   791 ATP + 1582 H2O + 791 GTP + 22 Val-tRNA(Val) + 29 Ile-tRNA(Ile) + 55 Leu-tRNA(Leu) + 5 Trp-tRNA(Trp) + 5 Met-tRNA(Met) + 3 Cys-tRNA(Cys) + 9 His-tRNA(His) + 13 Tyr-tRNA(Tyr) + 16 Ala-tRNA(Ala) + 18 Asn-tRNA(Asn) + 26 Gln-tRNA(Gln) + 13 Gly-tRNA(Gly) + 30 Lys-tRNA(Lys) + 21 Phe-tRNA(Phe) + 9 Pro-tRNA(Pro) + 27 Ser-tRNA(Ser) + 17 Thr-tRNA(Thr) + 31 Asp-tRNA(Asp) + 17 s_0428 + 29 s_0748 -> 1582 H+ + 791 ADP + 1582 phosphate + 791 GDP + 22 tRNA(Val), cytoplasmic + 29 tRNA(Ile), cytoplasmic + 55 tRNA(Leu), cytoplasmic + 5 tRNA(Trp), cytoplasmic + 5 tRNA(Met), cytoplasmic + 3 tRNA(Cys), cytoplasmic + 9 tRNA(His), cytoplasmic + 13 tRNA(Tyr), cytoplasmic + 16 tRNA(Ala), cytoplasmic + 18 tRNA(Asn), cytoplasmic + 26 tRNA(Gln), cytoplasmic + 13 tRNA(Gly), cytoplasmic + 30 tRNA(Lys), cytoplasmic + 21 tRNA(Phe), cytoplasmic + 9 tRNA(Pro), cytoplasmic + 27 tRNA(Ser), cytoplasmic + 17 tRNA(Thr), cytoplasmic + 31 tRNA(Asp), cytoplasmic + 17 s_1583 + 29 s_1591 + KLMA 40609 peptide  (cytoplasm)

17018. r_KLMA_40619_peptide_translation
   1539 ATP + 3078 H2O + 1539 GTP + 51 Val-tRNA(Val) + 43 Ile-tRNA(Ile) + 75 Leu-tRNA(Leu) + 3 Trp-tRNA(Trp) + 21 Met-tRNA(Met) + 7 Cys-tRNA(Cys) + 21 His-tRNA(His) + 29 Tyr-tRNA(Tyr) + 52 Ala-tRNA(Ala) + 30 Asn-tRNA(Asn) + 30 Gln-tRNA(Gln) + 39 Gly-tRNA(Gly) + 55 Lys-tRNA(Lys) + 30 Phe-tRNA(Phe) + 40 Pro-tRNA(Pro) + 51 Ser-tRNA(Ser) + 37 Thr-tRNA(Thr) + 43 Asp-tRNA(Asp) + 47 s_0428 + 65 s_0748 -> 3078 H+ + 1539 ADP + 3078 phosphate + 1539 GDP + 51 tRNA(Val), cytoplasmic + 43 tRNA(Ile), cytoplasmic + 75 tRNA(Leu), cytoplasmic + 3 tRNA(Trp), cytoplasmic + 21 tRNA(Met), cytoplasmic + 7 tRNA(Cys), cytoplasmic + 21 tRNA(His), cytoplasmic + 29 tRNA(Tyr), cytoplasmic + 52 tRNA(Ala), cytoplasmic + 30 tRNA(Asn), cytoplasmic + 30 tRNA(Gln), cytoplasmic + 39 tRNA(Gly), cytoplasmic + 55 tRNA(Lys), cytoplasmic + 30 tRNA(Phe), cytoplasmic + 40 tRNA(Pro), cytoplasmic + 51 tRNA(Ser), cytoplasmic + 37 tRNA(Thr), cytoplasmic + 43 tRNA(Asp), cytoplasmic + 47 s_1583 + 65 s_1591 + KLMA 40619 peptide  (cytoplasm)

17019. r_KLMA_50008_peptide_translation
   271 ATP + 542 H2O + 271 GTP + 20 Val-tRNA(Val) + 5 Ile-tRNA(Ile) + 16 Leu-tRNA(Leu) + 2 Trp-tRNA(Trp) + 2 Met-tRNA(Met) + 2 His-tRNA(His) + 13 Ala-tRNA(Ala) + 4 Asn-tRNA(Asn) + 8 Gln-tRNA(Gln) + 11 Gly-tRNA(Gly) + 8 Lys-tRNA(Lys) + Phe-tRNA(Phe) + 2 Pro-tRNA(Pro) + 7 Ser-tRNA(Ser) + 6 Thr-tRNA(Thr) + 8 Asp-tRNA(Asp) + 7 s_0428 + 13 s_0748 -> 542 H+ + 271 ADP + 542 phosphate + 271 GDP + 20 tRNA(Val), cytoplasmic + 5 tRNA(Ile), cytoplasmic + 16 tRNA(Leu), cytoplasmic + 2 tRNA(Trp), cytoplasmic + 2 tRNA(Met), cytoplasmic + 2 tRNA(His), cytoplasmic + 13 tRNA(Ala), cytoplasmic + 4 tRNA(Asn), cytoplasmic + 8 tRNA(Gln), cytoplasmic + 11 tRNA(Gly), cytoplasmic + 8 tRNA(Lys), cytoplasmic + tRNA(Phe), cytoplasmic + 2 tRNA(Pro), cytoplasmic + 7 tRNA(Ser), cytoplasmic + 6 tRNA(Thr), cytoplasmic + 8 tRNA(Asp), cytoplasmic + 7 s_1583 + 13 s_1591 + KLMA 50008 peptide  (cytoplasm)

17020. r_KLMA_50045_peptide_translation
   1421 ATP + 2842 H2O + 1421 GTP + 42 Val-tRNA(Val) + 43 Ile-tRNA(Ile) + 67 Leu-tRNA(Leu) + 6 Trp-tRNA(Trp) + 14 Met-tRNA(Met) + 5 Cys-tRNA(Cys) + 13 His-tRNA(His) + 19 Tyr-tRNA(Tyr) + 45 Ala-tRNA(Ala) + 40 Asn-tRNA(Asn) + 28 Gln-tRNA(Gln) + 19 Gly-tRNA(Gly) + 73 Lys-tRNA(Lys) + 36 Phe-tRNA(Phe) + 25 Pro-tRNA(Pro) + 56 Ser-tRNA(Ser) + 40 Thr-tRNA(Thr) + 47 Asp-tRNA(Asp) + 30 s_0428 + 62 s_0748 -> 2842 H+ + 1421 ADP + 2842 phosphate + 1421 GDP + 42 tRNA(Val), cytoplasmic + 43 tRNA(Ile), cytoplasmic + 67 tRNA(Leu), cytoplasmic + 6 tRNA(Trp), cytoplasmic + 14 tRNA(Met), cytoplasmic + 5 tRNA(Cys), cytoplasmic + 13 tRNA(His), cytoplasmic + 19 tRNA(Tyr), cytoplasmic + 45 tRNA(Ala), cytoplasmic + 40 tRNA(Asn), cytoplasmic + 28 tRNA(Gln), cytoplasmic + 19 tRNA(Gly), cytoplasmic + 73 tRNA(Lys), cytoplasmic + 36 tRNA(Phe), cytoplasmic + 25 tRNA(Pro), cytoplasmic + 56 tRNA(Ser), cytoplasmic + 40 tRNA(Thr), cytoplasmic + 47 tRNA(Asp), cytoplasmic + 30 s_1583 + 62 s_1591 + KLMA 50045 peptide  (cytoplasm)

17021. r_KLMA_50057_peptide_translation
   2141 ATP + 4282 H2O + 2141 GTP + 77 Val-tRNA(Val) + 82 Ile-tRNA(Ile) + 94 Leu-tRNA(Leu) + 8 Trp-tRNA(Trp) + 31 Met-tRNA(Met) + 11 Cys-tRNA(Cys) + 25 His-tRNA(His) + 28 Tyr-tRNA(Tyr) + 74 Ala-tRNA(Ala) + 40 Asn-tRNA(Asn) + 34 Gln-tRNA(Gln) + 60 Gly-tRNA(Gly) + 86 Lys-tRNA(Lys) + 45 Phe-tRNA(Phe) + 45 Pro-tRNA(Pro) + 61 Ser-tRNA(Ser) + 52 Thr-tRNA(Thr) + 61 Asp-tRNA(Asp) + 59 s_0428 + 97 s_0748 -> 4282 H+ + 2141 ADP + 4282 phosphate + 2141 GDP + 77 tRNA(Val), cytoplasmic + 82 tRNA(Ile), cytoplasmic + 94 tRNA(Leu), cytoplasmic + 8 tRNA(Trp), cytoplasmic + 31 tRNA(Met), cytoplasmic + 11 tRNA(Cys), cytoplasmic + 25 tRNA(His), cytoplasmic + 28 tRNA(Tyr), cytoplasmic + 74 tRNA(Ala), cytoplasmic + 40 tRNA(Asn), cytoplasmic + 34 tRNA(Gln), cytoplasmic + 60 tRNA(Gly), cytoplasmic + 86 tRNA(Lys), cytoplasmic + 45 tRNA(Phe), cytoplasmic + 45 tRNA(Pro), cytoplasmic + 61 tRNA(Ser), cytoplasmic + 52 tRNA(Thr), cytoplasmic + 61 tRNA(Asp), cytoplasmic + 59 s_1583 + 97 s_1591 + KLMA 50057 peptide  (cytoplasm)

17022. r_KLMA_50072_peptide_translation
   835 ATP + 1670 H2O + 835 GTP + 17 Val-tRNA(Val) + 12 Ile-tRNA(Ile) + 36 Leu-tRNA(Leu) + 3 Trp-tRNA(Trp) + 11 Met-tRNA(Met) + 6 Cys-tRNA(Cys) + 9 His-tRNA(His) + 15 Tyr-tRNA(Tyr) + 27 Ala-tRNA(Ala) + 20 Asn-tRNA(Asn) + 26 Gln-tRNA(Gln) + 18 Gly-tRNA(Gly) + 45 Lys-tRNA(Lys) + 13 Phe-tRNA(Phe) + 13 Pro-tRNA(Pro) + 18 Ser-tRNA(Ser) + 20 Thr-tRNA(Thr) + 22 Asp-tRNA(Asp) + 19 s_0428 + 67 s_0748 -> 1670 H+ + 835 ADP + 1670 phosphate + 835 GDP + 17 tRNA(Val), cytoplasmic + 12 tRNA(Ile), cytoplasmic + 36 tRNA(Leu), cytoplasmic + 3 tRNA(Trp), cytoplasmic + 11 tRNA(Met), cytoplasmic + 6 tRNA(Cys), cytoplasmic + 9 tRNA(His), cytoplasmic + 15 tRNA(Tyr), cytoplasmic + 27 tRNA(Ala), cytoplasmic + 20 tRNA(Asn), cytoplasmic + 26 tRNA(Gln), cytoplasmic + 18 tRNA(Gly), cytoplasmic + 45 tRNA(Lys), cytoplasmic + 13 tRNA(Phe), cytoplasmic + 13 tRNA(Pro), cytoplasmic + 18 tRNA(Ser), cytoplasmic + 20 tRNA(Thr), cytoplasmic + 22 tRNA(Asp), cytoplasmic + 19 s_1583 + 67 s_1591 + KLMA 50072 peptide  (cytoplasm)

17023. r_KLMA_50085_peptide_translation
   1145 ATP + 2290 H2O + 1145 GTP + 31 Val-tRNA(Val) + 35 Ile-tRNA(Ile) + 42 Leu-tRNA(Leu) + 10 Trp-tRNA(Trp) + 9 Met-tRNA(Met) + 7 Cys-tRNA(Cys) + 15 His-tRNA(His) + 21 Tyr-tRNA(Tyr) + 26 Ala-tRNA(Ala) + 33 Asn-tRNA(Asn) + 29 Gln-tRNA(Gln) + 41 Gly-tRNA(Gly) + 30 Lys-tRNA(Lys) + 18 Phe-tRNA(Phe) + 18 Pro-tRNA(Pro) + 51 Ser-tRNA(Ser) + 37 Thr-tRNA(Thr) + 56 Asp-tRNA(Asp) + 26 s_0428 + 37 s_0748 -> 2290 H+ + 1145 ADP + 2290 phosphate + 1145 GDP + 31 tRNA(Val), cytoplasmic + 35 tRNA(Ile), cytoplasmic + 42 tRNA(Leu), cytoplasmic + 10 tRNA(Trp), cytoplasmic + 9 tRNA(Met), cytoplasmic + 7 tRNA(Cys), cytoplasmic + 15 tRNA(His), cytoplasmic + 21 tRNA(Tyr), cytoplasmic + 26 tRNA(Ala), cytoplasmic + 33 tRNA(Asn), cytoplasmic + 29 tRNA(Gln), cytoplasmic + 41 tRNA(Gly), cytoplasmic + 30 tRNA(Lys), cytoplasmic + 18 tRNA(Phe), cytoplasmic + 18 tRNA(Pro), cytoplasmic + 51 tRNA(Ser), cytoplasmic + 37 tRNA(Thr), cytoplasmic + 56 tRNA(Asp), cytoplasmic + 26 s_1583 + 37 s_1591 + KLMA 50085 peptide  (cytoplasm)

17024. r_KLMA_50119_peptide_translation
   605 ATP + 1210 H2O + 605 GTP + 18 Val-tRNA(Val) + 11 Ile-tRNA(Ile) + 22 Leu-tRNA(Leu) + 6 Trp-tRNA(Trp) + 8 Met-tRNA(Met) + 5 Cys-tRNA(Cys) + 6 His-tRNA(His) + 10 Tyr-tRNA(Tyr) + 20 Ala-tRNA(Ala) + 13 Asn-tRNA(Asn) + 14 Gln-tRNA(Gln) + 10 Gly-tRNA(Gly) + 31 Lys-tRNA(Lys) + 5 Phe-tRNA(Phe) + 7 Pro-tRNA(Pro) + 17 Ser-tRNA(Ser) + 10 Thr-tRNA(Thr) + 25 Asp-tRNA(Asp) + 19 s_0428 + 45 s_0748 -> 1210 H+ + 605 ADP + 1210 phosphate + 605 GDP + 18 tRNA(Val), cytoplasmic + 11 tRNA(Ile), cytoplasmic + 22 tRNA(Leu), cytoplasmic + 6 tRNA(Trp), cytoplasmic + 8 tRNA(Met), cytoplasmic + 5 tRNA(Cys), cytoplasmic + 6 tRNA(His), cytoplasmic + 10 tRNA(Tyr), cytoplasmic + 20 tRNA(Ala), cytoplasmic + 13 tRNA(Asn), cytoplasmic + 14 tRNA(Gln), cytoplasmic + 10 tRNA(Gly), cytoplasmic + 31 tRNA(Lys), cytoplasmic + 5 tRNA(Phe), cytoplasmic + 7 tRNA(Pro), cytoplasmic + 17 tRNA(Ser), cytoplasmic + 10 tRNA(Thr), cytoplasmic + 25 tRNA(Asp), cytoplasmic + 19 s_1583 + 45 s_1591 + KLMA 50119 peptide  (cytoplasm)

17025. r_KLMA_50143_peptide_translation
   811 ATP + 1622 H2O + 811 GTP + 41 Val-tRNA(Val) + 30 Ile-tRNA(Ile) + 36 Leu-tRNA(Leu) + 14 Met-tRNA(Met) + 4 Cys-tRNA(Cys) + 8 His-tRNA(His) + 7 Tyr-tRNA(Tyr) + 23 Ala-tRNA(Ala) + 14 Asn-tRNA(Asn) + 14 Gln-tRNA(Gln) + 26 Gly-tRNA(Gly) + 36 Lys-tRNA(Lys) + 11 Phe-tRNA(Phe) + 16 Pro-tRNA(Pro) + 26 Ser-tRNA(Ser) + 18 Thr-tRNA(Thr) + 21 Asp-tRNA(Asp) + 26 s_0428 + 34 s_0748 -> 1622 H+ + 811 ADP + 1622 phosphate + 811 GDP + 41 tRNA(Val), cytoplasmic + 30 tRNA(Ile), cytoplasmic + 36 tRNA(Leu), cytoplasmic + 14 tRNA(Met), cytoplasmic + 4 tRNA(Cys), cytoplasmic + 8 tRNA(His), cytoplasmic + 7 tRNA(Tyr), cytoplasmic + 23 tRNA(Ala), cytoplasmic + 14 tRNA(Asn), cytoplasmic + 14 tRNA(Gln), cytoplasmic + 26 tRNA(Gly), cytoplasmic + 36 tRNA(Lys), cytoplasmic + 11 tRNA(Phe), cytoplasmic + 16 tRNA(Pro), cytoplasmic + 26 tRNA(Ser), cytoplasmic + 18 tRNA(Thr), cytoplasmic + 21 tRNA(Asp), cytoplasmic + 26 s_1583 + 34 s_1591 + KLMA 50143 peptide  (cytoplasm)

17026. r_KLMA_50146_peptide_translation
   555 ATP + 1110 H2O + 555 GTP + 7 Val-tRNA(Val) + 14 Ile-tRNA(Ile) + 24 Leu-tRNA(Leu) + 4 Trp-tRNA(Trp) + 4 Met-tRNA(Met) + 9 Cys-tRNA(Cys) + 6 His-tRNA(His) + 14 Tyr-tRNA(Tyr) + 14 Ala-tRNA(Ala) + 7 Asn-tRNA(Asn) + 12 Gln-tRNA(Gln) + 17 Gly-tRNA(Gly) + 19 Lys-tRNA(Lys) + 14 Phe-tRNA(Phe) + 13 Pro-tRNA(Pro) + 26 Ser-tRNA(Ser) + 14 Thr-tRNA(Thr) + 21 Asp-tRNA(Asp) + 11 s_0428 + 27 s_0748 -> 1110 H+ + 555 ADP + 1110 phosphate + 555 GDP + 7 tRNA(Val), cytoplasmic + 14 tRNA(Ile), cytoplasmic + 24 tRNA(Leu), cytoplasmic + 4 tRNA(Trp), cytoplasmic + 4 tRNA(Met), cytoplasmic + 9 tRNA(Cys), cytoplasmic + 6 tRNA(His), cytoplasmic + 14 tRNA(Tyr), cytoplasmic + 14 tRNA(Ala), cytoplasmic + 7 tRNA(Asn), cytoplasmic + 12 tRNA(Gln), cytoplasmic + 17 tRNA(Gly), cytoplasmic + 19 tRNA(Lys), cytoplasmic + 14 tRNA(Phe), cytoplasmic + 13 tRNA(Pro), cytoplasmic + 26 tRNA(Ser), cytoplasmic + 14 tRNA(Thr), cytoplasmic + 21 tRNA(Asp), cytoplasmic + 11 s_1583 + 27 s_1591 + KLMA 50146 peptide  (cytoplasm)

17027. r_KLMA_50157_peptide_translation
   495 ATP + 990 H2O + 495 GTP + 15 Val-tRNA(Val) + 17 Ile-tRNA(Ile) + 18 Leu-tRNA(Leu) + Trp-tRNA(Trp) + 4 Met-tRNA(Met) + 5 Cys-tRNA(Cys) + 3 His-tRNA(His) + 13 Tyr-tRNA(Tyr) + 21 Ala-tRNA(Ala) + 7 Asn-tRNA(Asn) + 9 Gln-tRNA(Gln) + 15 Gly-tRNA(Gly) + 19 Lys-tRNA(Lys) + 12 Phe-tRNA(Phe) + 12 Pro-tRNA(Pro) + 17 Ser-tRNA(Ser) + 16 Thr-tRNA(Thr) + 15 Asp-tRNA(Asp) + 11 s_0428 + 17 s_0748 -> 990 H+ + 495 ADP + 990 phosphate + 495 GDP + 15 tRNA(Val), cytoplasmic + 17 tRNA(Ile), cytoplasmic + 18 tRNA(Leu), cytoplasmic + tRNA(Trp), cytoplasmic + 4 tRNA(Met), cytoplasmic + 5 tRNA(Cys), cytoplasmic + 3 tRNA(His), cytoplasmic + 13 tRNA(Tyr), cytoplasmic + 21 tRNA(Ala), cytoplasmic + 7 tRNA(Asn), cytoplasmic + 9 tRNA(Gln), cytoplasmic + 15 tRNA(Gly), cytoplasmic + 19 tRNA(Lys), cytoplasmic + 12 tRNA(Phe), cytoplasmic + 12 tRNA(Pro), cytoplasmic + 17 tRNA(Ser), cytoplasmic + 16 tRNA(Thr), cytoplasmic + 15 tRNA(Asp), cytoplasmic + 11 s_1583 + 17 s_1591 + KLMA 50157 peptide  (cytoplasm)